Organism: Aeromonas caviae
Category: Metabolite Pathway / Metabolic
Propagated by homology from SMP0653530

Description
The metabolism of 1-Acyl-sn-glycero-3-phosphoethanolamine compounds represents a tightly coordinated sequence of biosynthetic and degradative processes that connect lipid metabolism with central carbon pathways such as glycolysis. The pathway typically begins with the formation of glycerol 3-phosphate, generated through the NADPH-dependent reduction of dihydroxyacetone phosphate (DHAP) by glycerol-3-phosphate dehydrogenase, linking the lipid pathway to glycolytic intermediates. This glycerol 3-phosphate then serves as a foundational scaffold for phospholipid biosynthesis. In the first acylation step, glycerol-3-phosphate acyltransferase transfers an acyl group from a corresponding acyl-CoA (such as lauroyl-, myristoyl-, or palmitoyl-CoA) to the sn-1 position, producing a lysophosphatidic acid (LysoPA) species. A second acyl chain, typically unsaturated, is added at the sn-2 position by 1-acylglycerol-3-phosphate O-acyltransferase, forming a fully acylated phosphatidic acid (PA). This PA is then activated by CDP-diglyceride synthetase using cytidine triphosphate (CTP) to yield CDP-diacylglycerol (CDP-DG), a key intermediate in the biosynthesis of phospholipids. Through the action of phosphatidylserine synthase, L-serine is incorporated to form phosphatidylserine (PS), which is subsequently decarboxylated by phosphatidylserine decarboxylase to produce phosphatidylethanolamine (PE). This PE can then undergo N-acylation of its ethanolamine headgroup, catalyzed by phospholipase A1, which transfers an additional acyl group (often saturated) from an acyl-CoA to form 1-Acyl-sn-glycero-3-phosphoethanolamine (N-acyl-PE). At this point, the N-acyl-PE molecule may function as a membrane-associated signaling or structural lipid. However, it can also be routed back into central metabolism. Glycerophosphoryl diester phosphodiesterase hydrolyzes the compound to yield 1-acyl-sn-glycerol 3-phosphate, ethanolamine, and a proton. The liberated ethanolamine is further catabolized by ethanolamine ammonia-lyase, which converts it into acetaldehyde and ammonia. Acetaldehyde is then oxidized by acetaldehyde dehydrogenase in the presence of NAD⁺ and Coenzyme A to form acetyl-CoA, a core metabolic intermediate that feeds directly into the TCA cycle or glycolysis via the acetyl-CoA.

Pathway: 2-Acyl-sn-glycero-3-phosphoglycerol (n-C12:0) metabolism (SMP0696908)